# Nucleotide excision repair - Chlamydia trachomatis L2/434/Bu
KEGG pathway ctb03420
Organism: Chlamydia trachomatis L2/434/Bu (Prokaryotes > Bacteria > Chlamydiota > Chlamydia)
The steps and any description are KEGG's general ones. This genome's genes are matched to them by orthology.
Class: Genetic Information Processing > Replication and repair

Nucleotide excision repair (NER) is a mechanism to recognize and repair bulky DNA damage caused by compounds, environmental carcinogens, and exposure to UV-light. In humans hereditary defects in the NER pathway are linked to at least three diseases: xeroderma pigmentosum (XP), Cockayne syndrome (CS), and trichothiodystrophy (TTD). The repair of damaged DNA involves at least 30 polypeptides within two different sub-pathways of NER known as transcription-coupled repair (TCR-NER) and global genome repair (GGR-NER). TCR refers to the expedited repair of lesions located in the actively transcribed strand of genes by RNA polymerase II (RNAP II). In GGR-NER the first step of damage recognition involves XPC-hHR23B complex together with XPE complex (in prokaryotes, uvrAB complex). The following steps of GGR-NER and TCR-NER are similar.

## Genes
- mfd (CTL0117): transcription-repair coupling factor [K03723; EC 5.6.2.4]
- uvrA (CTL0587): excinuclease ABC subunit A [K03701]
- uvrB (CTL0849): excinuclease ABC subunit B [K03702]
- uvrC (CTL0159): excinuclease ABC subunit C [K03703]
- uvrD (CTL0872): DNA helicase [K03657; EC 5.6.2.4]
- dnlJ (CTL0401): NAD-dependent DNA ligase [K01972; EC 6.5.1.2]
